One subsystem of AGORA2 Escherichia coli P0299438 9, a genome-scale metabolic model of Escherichia coli P0299438 9, version 2.01: 21 reactions and 17 genes.

reaction | equation | compartment | EC | gene rule | PMID
Amylomaltase (maltotriose) | Maltose + maltotriose => D-glucose + Maltotetraose | cytosol | 2.4.1.25 | ECP02994389_RS18135 | -
Maltose phosphorylase | Maltose + phosphate <=> beta D-Glucose 1-phosphate + D-glucose | cytosol | 2.4.1.8 | ECP02994389_RS07750 and ECP02994389_RS07750 | -
alpha,alpha-Trehalose:orthophosphate beta-D-glucosyltransferase | phosphate + Trehalose <=> beta D-Glucose 1-phosphate + D-glucose | cytosol | 2.4.1.64 | ECP02994389_RS07750 and ECP02994389_RS07750 | -
Amylomaltase (maltotetraose) | Maltose + Maltotetraose => D-glucose + maltopentaose | cytosol | 2.4.1.25 | ECP02994389_RS18135 | -
Amylomaltase (maltopentaose) | Maltose + maltopentaose => D-glucose + Maltohexaose | cytosol | 2.4.1.25 | ECP02994389_RS18135 | -
Amylomaltase (maltohexaose) | Maltose + Maltohexaose => D-glucose + maltoheptaose | cytosol | 2.4.1.25 | ECP02994389_RS18135 | -
Maltodextrin phosphorylase (maltoheptaose) | maltoheptaose + phosphate <=> D-Glucose 1-phosphate + Maltohexaose | cytosol | 2.4.1.1 | ECP02994389_RS18140 | -
Maltodextrin phosphorylase (maltopentaose) | maltopentaose + phosphate <=> D-Glucose 1-phosphate + Maltotetraose | cytosol | 2.4.1.1 | ECP02994389_RS18140 | -
Maltodextrin phosphorylase (maltohexaose) | Maltohexaose + phosphate <=> D-Glucose 1-phosphate + maltopentaose | cytosol | 2.4.1.1 | ECP02994389_RS18140 | -
1,4-beta-D-Glucan glucohydrolase, reversible | cellobiose + H2O <=> 2 beta D-glucose | cytosol | 3.2.1.21 | ECP02994389_RS11555 | -
beta-fructofuranosidase | H2O + Sucrose 6-phosphate => D-Fructose + D-Glucose 6-phosphate | cytosol | 3.2.1.26 | ECP02994389_RS23735 or ECP02994389_RS23725 | -
alpha,alpha-trehalose-phosphate synthase (UDP-forming) | D-Glucose 6-phosphate + UDPglucose => H+ + alpha,alpha-Trehalose 6-phosphate + UDP | cytosol | 2.4.1.15 | ECP02994389_RS24020 | -
trehalose-6-phosphate hydrolase | H2O + alpha,alpha-Trehalose 6-phosphate => D-Glucose 6-phosphate + D-glucose | cytosol | 3.2.1.93 | ECP02994389_RS22735 | -
trehalose-phosphatase | H2O + alpha,alpha-Trehalose 6-phosphate => phosphate + Trehalose | cytosol | 3.1.3.12 | ECP02994389_RS24025 | -
Alpha, Alpha-Trehalase | H2O + Trehalose => 2 D-glucose | cytosol | 3.2.1.28 | ECP02994389_RS06740 or ECP02994389_RS18840 | -
glycogen synthase (ADPGlc) | ADP alpha-D-glucoside(2-) => ADP + Glycogen + H+ | cytosol | 2.4.1.21 | ECP02994389_RS18195 | -
glycogen phosphorylase | Glycogen + phosphate => D-Glucose 1-phosphate | cytosol | - | ECP02994389_RS18140 or ECP02994389_RS18190 | -
Alpha-Glucosidase | H2O + Maltose => 2 D-glucose | cytosol | 3.2.1.20 | ECP02994389_RS01935 | -
maltose-6-phosphate hydrolase | H2O + Maltose 6-phosphate => D-Glucose 6-phosphate + D-glucose | cytosol | 3.2.1.122 | ECP02994389_RS19930 | -
maltose O-acetyltransferase | Acetyl-CoA + Maltose <=> Acetyl-maltose + CoA | cytosol | 2.3.1.79 | ECP02994389_RS02230 | -
UDPglucose Pyrophosphohydrolase | H2O + UDPglucose => D-Glucose 1-phosphate + 2 H+ + UMP | cytosol | 3.6.1.45, 3.6.1.8, 3.6.1.9 | ECP02994389_RS02340 | -

Genes: ECP02994389_RS18135, ECP02994389_RS11555, ECP02994389_RS23735, ECP02994389_RS23725, ECP02994389_RS18140, ECP02994389_RS18190, ECP02994389_RS18195, ECP02994389_RS01935, ECP02994389_RS19930, ECP02994389_RS02230, ECP02994389_RS07750, ECP02994389_RS22735, ECP02994389_RS24025, ECP02994389_RS24020, ECP02994389_RS06740, ECP02994389_RS18840, ECP02994389_RS02340

Subsystem: Starch and sucrose metabolism